A KEGG organism pathway
Organism: Microbacterium sp. BDGP8 (Prokaryotes > Bacteria > Actinomycetota > Microbacterium)
Derived from the reference map by orthology, which does not show that the pathway is active here.
Only part of this genome's gene assignments is listed here.

Reactions
L-Phenylalanine => 2-Phenylacetamide. L-Phenylalanine + Oxygen <=> 2-Phenylacetamide + CO2 (R00698, EC 1.11.1.21). Catalysed by catalase-peroxidase: katG (P6897_12280).

This pathway is Phenylalanine metabolism - Microbacterium sp. BDGP8.
KEGG pathway mibd00360
Class: Metabolism > Amino acid metabolism
